# Ribosome - Blattabacterium sp. (Mastotermes darwiniensis)
KEGG pathway bmm03010
Organism: Blattabacterium sp. (Mastotermes darwiniensis) (Prokaryotes > Bacteria > Bacteroidota > Blattabacterium)
Derived from the reference map by orthology, which does not show that the pathway is active here.
Class: Genetic Information Processing > Translation

## Genes
rrsA (MADAR_312): 16S ribosomal RNA [K01977]
rrlA (MADAR_307): 23S ribosomal RNA [K01980]
rrfA (MADAR_306): 5S ribosomal RNA [K01985]
rpsA (MADAR_304): 30S ribosomal protein S1 [K02945]
rpsB (MADAR_386): 30S ribosomal protein S2 [K02967]
rpsC (MADAR_372): 30S ribosomal protein S3 [K02982]
rpsD (MADAR_354): 30S ribosomal protein S4 [K02986]
rpsE (MADAR_361): 30S ribosomal protein S5 [K02988]
rpsF (MADAR_070): 30S ribosomal protein S6 [K02990]
rpsG (MADAR_381): 30S ribosomal protein S7 [K02992]
rpsH (MADAR_364): 30S ribosomal protein S8 [K02994]
rpsI (MADAR_387): 30S ribosomal protein S9 [K02996]
rpsJ (MADAR_379): 30S ribosomal protein S10 [K02946]
rpsK (MADAR_355): 30S ribosomal protein S11 [K02948]
rpsL (MADAR_382): 30S ribosomal protein S12 [K02950]
rpsM (MADAR_356): 30S ribosomal protein S13 [K02952]
rpsN (MADAR_365): 30S ribosomal protein S14 [K02954]
rpsO (MADAR_504): putative 30S ribosomal protein S15 [K02956]
rpsP (MADAR_093): ribosomal protein S16 [K02959]
rpsQ (MADAR_369): 30S ribosomal protein S17 [K02961]
rpsR (MADAR_071): ribosomal protein S18 [K02963]
rpsS (MADAR_374): 30S ribosomal protein S19 [K02965]
rpsT (MADAR_140): 30S ribosomal protein S20 [K02968]
rpsU (MADAR_470): 30S ribosomal protein S21 [K02970]
coaE (MADAR_418): putative dephospho-CoA kinase [K19033]
rplA (MADAR_437): 50S ribosomal protein L1 [K02863]
rplB (MADAR_375): 50S ribosomal protein L2 [K02886]
rplC (MADAR_378): 50S ribosomal protein L3 [K02906]
rplD (MADAR_377): 50S ribosomal protein L4 [K02926]
rplE (MADAR_366): 50S ribosomal protein L5 [K02931]
rplF (MADAR_363): 50S ribosomal protein L6 [K02933]
rplI (MADAR_072): 50S ribosomal protein L9 [K02939]
rplJ (MADAR_436): putative 50S ribosomal protein L10 [K02864]
rplK (MADAR_438): Ribosomal protein L11 [K02867]
rplL (MADAR_435): 50S ribosomal protein L7+L12 [K02935]
rplM (MADAR_388): 50S ribosomal protein L13 [K02871]
rplN (MADAR_368): 50S ribosomal protein L14 [K02874]
rplO (MADAR_360): putative 50S ribosomal protein L15 [K02876]
rplP (MADAR_371): 50S ribosomal protein L16 [K02878]
rplQ (MADAR_352): putative 50S ribosomal protein L17 [K02879]
rplR (MADAR_362): 50S ribosomal protein L18 [K02881]
rplS (MADAR_454): 50S ribosomal protein L19 [K02884]
rplT (MADAR_188): 50S ribosomal protein L20 [K02887]
rplU (MADAR_577): 50S ribosomal protein L21 [K02888]
rplV (MADAR_373): 50S ribosomal protein L22 [K02890]
rplW (MADAR_376): 50S ribosomal protein L23 [K02892]
rplX (MADAR_367): 50S ribosomal protein L24 [K02895]
rplY (MADAR_220): putative ribosomal L25p family stress protein [K02897]
rpmA (MADAR_576): 50S ribosomal protein L27 [K02899]
rpmB (MADAR_247): 50S ribosomal protein L28 [K02902]
rhlE (MADAR_370): 50S ribosomal protein L29 [K02904]
rpmE (MADAR_500): 50S ribosomal protein L31 [K02909]
rpmF (MADAR_236): 50S ribosomal protein L32 [K02911]
rpmG (MADAR_248): 50S ribosomal protein L33 [K02913]
rpmH (MADAR_569): 50S ribosomal protein L34 [K02914]
rpmI (MADAR_187): ribosomal protein L35 [K02916]
rpmJ (MADAR_357): ribosomal protein L36 [K02919]
